Butanoate metabolism in Bacteroides fragilis 638R
Subsystem of Bacteroides fragilis 638R (cgj-tang/MAMBO_MCMC_run), a genome-scale metabolic model of Bacteroides fragilis 638R. It holds 3 reactions and 5 genes.
The model file names no subsystems; reactions are grouped by the subsystem or pathway that their identifiers have in BiGG, VMH, KEGG or MetaCyc, so a group may be only a fragment of its pathway.

1. acetoin dehydrogenase complex (ACTNDH), EC 2.3.1.190
   (R)-Acetoin + Coenzyme A + Nicotinamide adenine dinucleotide ⇌ acetaldehyde + Acetyl-CoA + proton + Nicotinamide adenine dinucleotide - reduced  (cytosol)
   Genes: 862962.26.peg.1639 [g57] and 862962.26.peg.1642 [g58] and 862962.26.peg.1643 [g59] and 862962.26.peg.1643 [g59]

2. Butyrate kinase, reversible (BUTKr), EC 2.7.2.7
   ATP + butyrate ⇌ ADP + Butanoyl phosphate  (cytosol)
   Genes: 862962.26.peg.4405 [g165]

3. Phosphate butyryltransferase (EC 2.3.1.19) (PBUTT)
   Butanoyl-CoA + hydrogenphosphate ⇌ Butanoyl phosphate + Coenzyme A  (cytosol)
   Genes: 862962.26.peg.4406 [g510]

Genes: 862962.26.peg.1639, 862962.26.peg.1642, 862962.26.peg.1643, 862962.26.peg.4405, 862962.26.peg.4406